A KEGG organism pathway
Organism: Enterobacter hormaechei subsp. xiangfangensis 34399 (Prokaryotes > Bacteria > Enterobacteria > Enterobacter)
Projected from a reference pathway through KEGG orthologs, so not all of it need apply to this organism.

Genes
  LI66_02485: beta-N-acetylhexosaminidase [K12373; EC 3.2.1.52]
  LI66_17270: glycoside hydrolase [K01192; EC 3.2.1.25]
  LI66_16000: N(4)-(beta-N-acetylglucosaminyl)-L-asparaginase [K01444; EC 3.5.1.26]

Name of this pathway: Lysosome - Enterobacter hormaechei subsp. xiangfangensis 34399
KEGG pathway eclx04142
Class: Cellular Processes > Transport and catabolism

Lysosomes are membrane-delimited organelles in animal cells serving as the cell's main digestive compartment to which all sorts of macromolecules are delivered for degradation. They contain more than 40 hydrolases in an acidic environment (pH of about 5). After synthesis in the ER, lysosomal enzymes are decorated with mannose-6-phosphate residues, which are recognized by mannose-6-phosphate receptors in the trans-Golgi network. They are packaged into clathrin-coated vesicles and are transported to late endosomes. Substances for digestion are acquired by the lysosomes via a series of processes including endocytosis, phagocytosis, and autophagy.
